One subsystem of Lactobacillus reuteri strain 117r (Tjmoutinho/Lactobacillus), a genome-scale metabolic model of Limosilactobacillus reuteri: 4 reactions and 2 genes.
The model file names no subsystems; reactions are grouped by the subsystem or pathway that their identifiers have in BiGG, VMH, KEGG or MetaCyc, so a group may be only a fragment of its pathway.

1. rxn07875, EC 1.2.1.-, 1.2.1.86
   H2O + NAD + Geranial <=> NADH + 2 H+ + Geranic acid  (cytosol)
   Genes: 1598_._324_._peg_._2061

2. rxn07876, EC 1.2.1.-
   H2O + NAD + (R)-(+)-Citronellal <=> NADH + 2 H+ + Citronellate  (cytosol)
   Genes: 1598_._324_._peg_._2061

3. rxn07885, EC 1.2.1.-
   H2O + NAD + (S)-(-)-Citronellal <=> NADH + 2 H+ + Citronellate  (cytosol)
   Genes: 1598_._324_._peg_._2061

4. 3-hydroxy-5-methylhex-4-enoyl-CoA:NAD+ oxidoreductase, EC 1.1.1.35
   NAD + 3-Hydroxy-5-methylhex-4-enoyl-CoA <=> NADH + H+ + 5-Methyl-3-oxo-4-hexenoyl-CoA  (cytosol)
   Genes: 1598_._324_._peg_._1272

Subsystem: Geraniol degradation